Terpenoid backbone biosynthesis in Sarcina nov ERR2221241
Subsystem of AGORA2 Sarcina nov ERR2221241, a genome-scale metabolic model of Sarcina nov ERR2221241, version 2.01. It holds 14 reactions and 9 genes.

reaction | equation | compartment | EC | gene rule | PMID
1-deoxy-D-xylulose 5-phosphate synthase | Glyceraldehyde 3-phosphate + H+ + Pyruvate => CO2 + 1-deoxy-D-xylulose 5-phosphate | cytosol | 4.1.3.37 | ERR2221241.contigs.RAST.CDS.2505 | -
1-deoxy-D-xylulose reductoisomerase, reversible | 1-deoxy-D-xylulose 5-phosphate + H+ + NADPH <=> 2-C-methyl-D-erythritol 4-phosphate + NADP+ | cytosol | 1.1.1.267 | ERR2221241.contigs.RAST.CDS.2373 | -
2-C-methyl-D-erythritol 4-phosphate cytidylyltransferase | 2-C-methyl-D-erythritol 4-phosphate + CTP + H+ => 4-(cytidine 5-diphospho)-2-C-methyl-D-erythritol + Diphosphate | cytosol | 2.7.7.60 | ERR2221241.contigs.RAST.CDS.94 | -
4-(cytidine 5-diphospho)-2-C-methyl-D-erythritol kinase | 4-(cytidine 5-diphospho)-2-C-methyl-D-erythritol + ATP => 2-phospho-4-(cytidine 5-diphospho)-2-C-methyl-D-erythritol + ADP + H+ | cytosol | 2.7.1.148 | ERR2221241.contigs.RAST.CDS.2899 | -
2-C-methyl-D-erythritol 2,4-cyclodiphosphate synthase | 2-phospho-4-(cytidine 5-diphospho)-2-C-methyl-D-erythritol => 2-C-methyl-D-erythritol 2,4-cyclodiphosphate + CMP | cytosol | 4.6.1.12 | ERR2221241.contigs.RAST.CDS.931 | -
2C-methyl-D-erythritol 2,4 cyclodiphosphate dehydratase | 2-C-methyl-D-erythritol 2,4-cyclodiphosphate + NADH => 1-hydroxy-2-methyl-2-(E)-butenyl 4-diphosphate + H2O + NAD+ | cytosol | 1.17.7.1 | ERR2221241.contigs.RAST.CDS.2371 | -
1-hydroxy-2-methyl-2-(E)-butenyl 4-diphosphate reductase (dmpp) | 1-hydroxy-2-methyl-2-(E)-butenyl 4-diphosphate + H+ + NADH => Dimethylallyl diphosphate + H2O + NAD+ | cytosol | 1.17.1.2 | ERR2221241.contigs.RAST.CDS.1844 | -
4-hydroxy-3-methylbut-2-enyl diphosphate reductase (NADP), reversible | 1-hydroxy-2-methyl-2-(E)-butenyl 4-diphosphate + H+ + NADPH <=> Dimethylallyl diphosphate + H2O + NADP+ | cytosol | 1.17.1.2 | ERR2221241.contigs.RAST.CDS.1844 | -
1-hydroxy-2-methyl-2-(E)-butenyl 4-diphosphate reductase (ipdp) | 1-hydroxy-2-methyl-2-(E)-butenyl 4-diphosphate + H+ + NADH => H2O + Isopentenyl diphosphate + NAD+ | cytosol | 1.17.1.2 | ERR2221241.contigs.RAST.CDS.1844 | -
geranylgeranyltranstransferase | 2-trans,6-trans,10-trans-geranylgeranyl diphosphate(3-) + Isopentenyl diphosphate => all-trans-Pentaprenyl diphosphate + Diphosphate | cytosol | 2.5.1.81 | ERR2221241.contigs.RAST.CDS.2793 or ERR2221241.contigs.RAST.CDS.2911 | -
trans-pentaprenyltranstransferase | Isopentenyl diphosphate + all-trans-Pentaprenyl diphosphate => all-trans-Hexaprenyl diphosphate + Diphosphate | cytosol | 2.5.1.90 | ERR2221241.contigs.RAST.CDS.2793 or ERR2221241.contigs.RAST.CDS.2911 | -
trans-hexaprenyltranstransferase | all-trans-Hexaprenyl diphosphate + Isopentenyl diphosphate => all-trans-Heptaprenyl diphosphate + Diphosphate | cytosol | 2.5.1.30 | unknown gene and (ERR2221241.contigs.RAST.CDS.2911 or ERR2221241.contigs.RAST.CDS.2793) | -
all-trans-Heptaprenyltransferase | all-trans-Heptaprenyl diphosphate + Isopentenyl diphosphate => all-trans-Octaprenyl diphosphate + Diphosphate | cytosol | 2.5.1.90 | - | -
isopentenyl-diphosphateNAD(P)+ oxidoreductase | 1-hydroxy-2-methyl-2-(E)-butenyl 4-diphosphate + H+ + NADPH => H2O + Isopentenyl diphosphate + NADP+ | cytosol | 1.17.1.2 | ERR2221241.contigs.RAST.CDS.1844 | -